Phenylalanine, tyrosine and tryptophan biosynthesis in Lentilactobacillus farraginis DSM 18382 = JCM 14108
Subsystem of Lactobacillus farraginis DSM 18382 = JCM 14108 (Tjmoutinho/Lactobacillus), a genome-scale metabolic model of Lentilactobacillus farraginis DSM 18382 = JCM 14108. It holds 14 reactions and 14 genes.
The model file names no subsystems; reactions are grouped by the subsystem or pathway that their identifiers have in BiGG, VMH, KEGG or MetaCyc, so a group may be only a fragment of its pathway.

reaction | equation | compartment | EC | gene rule | PMID
rxn05036_c: L-arogenate:2-oxoglutarate aminotransferase | 2-Oxoglutarate + Pretyrosine <-> L-Glutamate + Prephenate | cytosol | 2.6.1.79 | 1423743_._5_._peg_._1664 | -
rxn01270_c: L-arogenate:2-oxoglutarate aminotransferase | Oxaloacetate + Pretyrosine <-> L-Aspartate + Prephenate | cytosol | 2.6.1.57, 2.6.1.78 | 1423743_._5_._peg_._177 | -
rxn01740_c: Shikimate:NADP+ 3-oxidoreductase | NADP + Shikimate <-> NADPH + H+ + 3-Dehydroshikimate | cytosol | 1.1.1.25, 1.1.1.282 | 1423743_._5_._peg_._206 | -
rxn01255_c: 5-O-(1-Carboxyvinyl)-3-phosphoshikimate phosphate-lyase (chorismate-forming) | 5-O--1-Carboxyvinyl-3-phosphoshikimate -> Phosphate + Chorismate | cytosol | 4.2.3.5 | 1423743_._5_._peg_._210 | -
rxn00727_c: Chorismate pyruvate-lyase (amino-accepting) | L-Glutamine + Chorismate -> Pyruvate + L-Glutamate + H+ + Anthranilate | cytosol | 4.1.3.27 | 1423743_._5_._peg_._2433 and 1423743_._5_._peg_._2434 | -
rxn00791_c: N-(5-Phospho-D-ribosyl)anthranilate:pyrophosphate phosphoribosyl-transferase | Anthranilate + PRPP -> PPi + H+ + N-5-phosphoribosyl-anthranilate | cytosol | 2.4.2.18 | 1423743_._5_._peg_._1570 | -
rxn02508_c: N-(5-Phospho-beta-D-ribosyl)anthranilate ketol-isomerase | N-5-phosphoribosyl-anthranilate <-> 1-(2-carboxyphenylamino)-1-deoxyribulose 5-phosphate | cytosol | 5.3.1.24 | 1423743_._5_._peg_._1568 | -
rxn02507_c: 1-(2-Carboxyphenylamino)-1-deoxy-D-ribulose-5-phosphate carboxy-lyase(cyclizing) | H+ + 1-(2-carboxyphenylamino)-1-deoxyribulose 5-phosphate -> H2O + CO2 + Indoleglycerol phosphate | cytosol | 4.1.1.48 | 1423743_._5_._peg_._1569 | -
rxn01682_c: (1S,2R)-1-C-(indol-3-yl)glycerol 3-phosphate D-glyceraldehyde-3-phosphate-lyase | Indoleglycerol phosphate <-> Glyceraldehyde3-phosphate + indol | cytosol | 4.1.2.8, 4.2.1.20 | 1423743_._5_._peg_._1566 and 1423743_._5_._peg_._1567 | -
rxn00474_c: L-serine hydro-lyase (adding indole; L-tryptophan-forming) | L-Serine + indol -> H2O + L-Tryptophan | cytosol | 4.2.1.122, 4.2.1.20 | 1423743_._5_._peg_._1566 and 1423743_._5_._peg_._1567 | -
rxn00726_c: chorismate pyruvate-lyase (amino-accepting; anthranilate-forming) | NH3 + Chorismate -> H2O + Pyruvate + H+ + Anthranilate | cytosol | 4.1.3.27 | 1423743_._5_._peg_._2433 and 1423743_._5_._peg_._2434 | -
rxn01332_c: Phosphoenolpyruvate:D-erythrose-4-phosphate C-(1-carboxyvinyl)transferase (phosphate hydrolysing, 2-carboxy-2-oxoethyl-forming) | H2O + Phosphoenolpyruvate + D-Erythrose4-phosphate -> Phosphate + DAHP | cytosol | 2.5.1.54, 4.1.2.15 | 1423743_._5_._peg_._2431 | -
rxn02212_c: 2-Dehydro-3-deoxy-D-arabino-heptonate 7-phosphate phosphate-lyase (cyclyzing) | DAHP -> Phosphate + 5-Dehydroquinate | cytosol | 4.2.3.4 | 1423743_._5_._peg_._2430 | -
rxn02213_c: 3-Dehydroquinate hydro-lyase | 5-Dehydroquinate -> H2O + 3-Dehydroshikimate | cytosol | 4.2.1.10 | 1423743_._5_._peg_._217 | -

Genes: 1423743_._5_._peg_._1566, 1423743_._5_._peg_._1567, 1423743_._5_._peg_._1664, 1423743_._5_._peg_._2430, 1423743_._5_._peg_._2433, 1423743_._5_._peg_._2434, 1423743_._5_._peg_._206, 1423743_._5_._peg_._210, 1423743_._5_._peg_._177, 1423743_._5_._peg_._1568, 1423743_._5_._peg_._1570, 1423743_._5_._peg_._217, 1423743_._5_._peg_._2431, 1423743_._5_._peg_._1569